NT5032 (franciscozorrilla/melanie_screen_GEMs): Nitrogen metabolism
Organism: an organism or community that the file does not name
11 reactions and 8 genes.
The model file names no subsystems; reactions are grouped by the subsystem or pathway that their identifiers have in BiGG, VMH, KEGG or MetaCyc, so a group may be only a fragment of its pathway.

1. Allantoinase (ALLTN), EC 3.5.2.5
   Allantoin + H2O → Allantoate + H+  (cytosol)
   Genes: NZ_CP075979_1_2538

2. Carbamate kinase (CBMKr), EC 2.7.2.2
   ATP + CO2 + Ammonium ⇌ ADP + Carbamoyl phosphate + 2 H+  (cytosol)
   Genes: NZ_CP075979_1_197

3. NADH:flavorubredoxin oxidoreductase (NHFRBO), EC 1.7.1.14
   H+ + NADH + 2 Nitric oxide → H2O + Nitrous oxide + NAD+  (cytosol)
   Genes: NZ_CP075979_1_317 or NZ_CP075979_1_802

4. Nitric oxide dioxygenase (NODOx), EC 1.14.12.17
   NADH + 2 Nitric oxide + 2 O2 → H+ + NAD+ + 2 Nitrate  (cytosol)
   Genes: NZ_CP075979_1_799

5. Nitrate reductase (Cytochrome c) periplasmic (NO3R3pp)
   4 H+ [cytosol] + Nitrate [cytosol] + 2 Ferrocytochrome C [cytosol] → H2O [cytosol] + Nitrite [cytosol] + 2 H+ [periplasm] + 2 Ferricytochrome c [cytosol]

6. Ferredoxin-Nitrite Reductase (NOR_syn), EC 1.7.7.1
   8 H+ + Nitrite + 6 Reduced ferredoxin → 2 H2O + Ammonium + 6 Oxidized ferredoxin  (cytosol)
   Genes: NZ_CP075979_1_554

7. Nitric oxide dioxygenase (NODOy), EC 1.14.12.17
   NADPH + 2 Nitric oxide + 2 O2 → H+ + NADP+ + 2 Nitrate  (cytosol)
   Genes: NZ_CP075979_1_799

8. Nitric oxide reductase (rubredoxin) (NORRDX)
   2 H+ + 2 Nitric oxide + 2 Rubredoxin reduced → H2O + Nitrous oxide + 2 Rubredoxin oxidized  (cytosol)
   Genes: (NZ_CP075979_1_317 and NZ_CP075979_1_801) or (NZ_CP075979_1_317 and NZ_CP075979_1_88)

9. Nitrite Reductase (Ubiquinole-8, periplasm) (NTRIR3pp)
   3 Ubiquinol-8 [cytosol] + 2 H+ [periplasm] + Nitrite [periplasm] → 3 Ubiquinone-8 [cytosol] + 2 H2O [periplasm] + Ammonium [periplasm]

10. Nitrite reductase (cytochrome) periplasmic (NTRIRfcpp)
   8 H+ + Nitrite + 6 Periplasmic cytochromes c type - reduced → 2 H2O + Ammonium + 6 Periplasmic cytochromes c type oxidized  (periplasm)

11. Ureidoglycolate hydrolase (UGLYCH), EC 3.5.3.19
   2 H+ + H2O + (-)-Ureidoglycolate → CO2 + Glyoxylate + 2 Ammonium  (cytosol)